AGORA2 Mycobacterium abscessus M93: Cell wall biosynthesis
Organism: Mycobacterium abscessus M93
56 reactions and 21 genes.
Reactions are grouped by the subsystem they have in other AGORA2 strains.

- N-Acetyl-beta-D-mannosaminyl-1,4-N-acetyl-D- glucosaminyldiphosphoundecaprenol + 45 CDPglycerol <-> 45 CMP + 45 H+ + Prenol-45n teichoic acid in the cytoplasm. CDP-glycerol polyglycerophosphate glycerophosphotransferase, no gene assigned. MetaNetX MNXR28650.
- 45 D-alanine + 45 ATP + Prenol-45n teichoic acid -> 45 AMP + 45 H2O + 45 Diphosphate + Prenol-45n teichoic acid-alanine substituted in the cytoplasm. D-alanine-polyphosphoribitol ligase, no gene assigned. MetaNetX MNXR28649.
- Peptidoglycan polymer (n-1 subunits) + Prenol-45n teichoic acid-alanine substituted <-> glycerol teichoic acid (n=45), linked, D-ala substituted + Undecaprenyl phosphate in the cytoplasm. Teichoic acid D-alanine substituted export, no gene assigned. MetaNetX MNXR28654.
- UDP-N-acetyl-alpha-D-glucosamine(2-) + Undecaprenyl phosphate -> UMP + Undecaprenyl diphospho N-acetyl-glucosamine in the cytoplasm. UDP-N-acetylglucosamine:undecaprenylphosphate N-acetylglucosamine -1-phosphate transferase (EC 2.7.8.33), encoded by OUW_RS05620. MetaNetX MNXR81467.
- H2O + 30 UDP-N-acetyl-D-galactosamine(2-) + 30 UDPglucose <-> minor teichoic acid (acetylgalactosamine glucose phosphate, n=30) + 30 UDP + 30 UMP in the cytoplasm. Minor teichoic acid synthesis (n=30), no gene assigned. MetaNetX MNXR84311.
- UDP-N-acetylmuramoyl-L-alanyl-gamma-D-glutamyl-L-lysyl-D-alanyl-D-alanine + Undecaprenyl phosphate -> Undecaprenyl-diphospho-N-acetylmuramoyl-L-alanyl-gamma-D-glutamyl-L-lysyl-D-alanyl-D-alanine + UMP in the cytoplasm. phospho-N-acetylmuramoyl-pentapeptide-transferase (gamma-glutamate) (EC 2.7.8.13), encoded by OUW_RS20120. MetaNetX MNXR55822.
- Undecaprenyl-diphospho-N-acetylmuramoyl-L-alanyl-gamma-D-glutamyl-L-lysyl-D-alanyl-D-alanine + UDP-N-acetyl-alpha-D-glucosamine(2-) -> H+ + Undecaprenyl-diphospho-N-acetylmuramoyl-(N-acetylglucosamine)-L-alanyl-gamma-D-glutamyl-L-lysyl-D-alanyl-D-alanine + UDP in the cytoplasm. UDP-N-acetylglucosamine-N-acetylmuramyl-(pentapeptide)pyrophosphoryl-undecaprenol N-acetylglucosamine transferase (EC 2.4.1.227), encoded by OUW_RS20135. MetaNetX MNXR55984.
- ATP + Ammonium + Undecaprenyl-diphospho-N-acetylmuramoyl-(N-acetylglucosamine)-L-alanyl-gamma-D-glutamyl-L-lysyl-D-alanyl-D-alanine -> ADP + H+ + phosphate + Undecaprenyl-diphospho-N-acetylmuramoyl-(N-acetylglucosamine)-L-alanyl-D-isoglutaminyl-L-lysyl-D-alanyl-D-alanine in the cytoplasm. glutamine synthetase (uaaGgla) (EC 6.3.1.2), encoded by OUW_RS03310 or OUW_RS03245. MetaNetX MNXR83020.
- Undecaprenyl phosphate + UDP-N-acetylmuramoyl-L-alanyl-D-glutamyl-meso-2,6-diaminopimeloyl-D-alanyl-D-alanine -> Undecaprenyl-diphospho-N-acetylmuramoyl-L-alanyl-D-glutamyl-meso-2,6-diaminopimeloyl-D-alanyl-D-alanine + UMP in the cytoplasm. phospho-N-acetylmuramoyl-pentapeptide-transferase (meso-2,6-diaminopimelate) (EC 2.7.8.13), encoded by OUW_RS20120. MetaNetX MNXR4101.
- UDP-N-acetyl-alpha-D-glucosamine(2-) + Undecaprenyl-diphospho-N-acetylmuramoyl-L-alanyl-D-glutamyl-meso-2,6-diaminopimeloyl-D-alanyl-D-alanine -> H+ + Undecaprenyl-diphospho-N-acetylmuramoyl-(N-acetylglucosamine)-L-ala-D-glu-meso-2,6-diaminopimeloyl-D-ala-D-ala + UDP in the cytoplasm. UDP-N-acetylglucosamine-N-acetylmuramyl-(pentapeptide)pyrophosphoryl-undecaprenol N-acetylglucosamine transferase (EC 2.4.1.227), encoded by OUW_RS20135. MetaNetX MNXR55985.
- ATP + Ammonium + Undecaprenyl-diphospho-N-acetylmuramoyl-(N-acetylglucosamine)-L-ala-D-glu-meso-2,6-diaminopimeloyl-D-ala-D-ala -> ADP + H+ + phosphate + Undecaprenyl-diphospho-N-acetylmuramoyl-(N-acetylglucosamine)-L-alanyl-D-glutaminyl-meso-2,6-diaminopimeloyl-D-alanyl-D-alanine in the cytoplasm. glutamine synthetase (uaagmda) (EC 6.3.1.2), encoded by OUW_RS03245 or OUW_RS03310. MetaNetX MNXR83021.
- Peptidoglycan polymer (n-1 subunits) + H+ + Undecaprenyl-diphospho-N-acetylmuramoyl-(N-acetylglucosamine)-L-ala-D-glu-meso-2,6-diaminopimeloyl-D-ala-D-ala -> Peptidoglycan polymer (n subunits) + CO2 + Undecaprenyl diphosphate in the cytoplasm. Peptidoglycan subunit synthesis, encoded by OUW_RS11785 or OUW_RS09095. MetaNetX MNXR67415.
- H2O + Undecaprenyl diphosphate -> H+ + phosphate + Undecaprenyl phosphate in the cytoplasm. undecaprenyl-diphosphatase (EC 3.6.1.27), encoded by OUW_RS20335. MetaNetX MNXR55989.
- Peptidoglycan polymer (n-1 subunits) + Prenol-45n teichoic acid-glucose substituted <-> glycerol teichoic acid (n=45), linked, glucose substituted + Undecaprenyl phosphate in the cytoplasm. Teichoic acid glucose substituted export, no gene assigned. MetaNetX MNXR28653.
- Peptidoglycan polymer (n-1 subunits) + Prenol-45n teichoic acid <-> glycerol teichoic acid (n=45), linked, unsubstituted + Undecaprenyl phosphate in the cytoplasm. Teichoic acid unsubstituted export, no gene assigned. MetaNetX MNXR28652.
- Prenol-45n teichoic acid + 45 UDPglucose <-> 45 H+ + Prenol-45n teichoic acid-glucose substituted + 45 UDP in the cytoplasm. Polyglycerol-phosphate alpha-glucosyltransferase, encoded by OUW_RS19985. MetaNetX MNXR80491.
- Ethanolamine -> Acetaldehyde + Ammonium in the cytoplasm. Ethanolamine ammonia-lyase (EC 4.3.1.7), encoded by OUW_RS13365 or OUW_RS18960 or OUW_RS18955 or OUW_RS13370. Rhea 15316; KEGG R00749; MetaNetX MNXR97968.
- Acetyl-CoA + D-Glucosamine 1-phosphate -> N-Acetyl-D-glucosamine 1-phosphate + CoA + H+ in the cytoplasm. glucosamine-1-phosphate N-acetyltransferase (EC 2.3.1.157), encoded by 1149134.5.3514_5_4.peg. MetaNetX MNXR2417.
- ATP + Ammonium + Undecaprenyl-diphospho-N-acetylmuramoyl-(N-acetylglucosamine)-L-alanyl-D-glutamyl-L-lysyl-D-alanyl-D-alanine -> ADP + H+ + phosphate + Undecaprenyl-diphospho-N-acetylmuramoyl-(N-acetylglucosamine)-L-alanyl-D-glutaminyl-L-lysyl-D-alanyl-D-alanine in the cytoplasm. glutamine synthetase (uaaAgld) (EC 6.3.1.2), encoded by OUW_RS03310 or OUW_RS03245. MetaNetX MNXR83019.
- 1,2-Diisoheptadecanoyl-sn-glycerol + UDPglucose <-> H+ + Monoglucosyl-1,2 diisoheptadecanoylglycerol + UDP in the cytoplasm. isoheptadecanoyl-UDP-glucosyltransferase (monoglucosyl), no gene assigned. MetaNetX MNXR80528.
- Monoglucosyl-1,2 diisoheptadecanoylglycerol + UDPglucose <-> Diglucosyl-1,2 diisoheptadecanoylglycerol + H+ + UDP in the cytoplasm. isoheptadecanoyl-UDP-glucosyltransferase (diglucosyl), no gene assigned. MetaNetX MNXR80519.
- 24 CDPglycerol + Diglucosyl-1,2 diisoheptadecanoylglycerol <-> 24 CMP + 24 H+ + Isoheptadecanoyllipoteichoic acid (n=24), linked, unsubstituted in the cytoplasm. isoheptadecanoyl-lipoteichoic acid synthesis (n=24), linked, unsubstituted (EC 2.7.8.12), no gene assigned. MetaNetX MNXR28749.
- Isoheptadecanoyllipoteichoic acid (n=24), linked, unsubstituted + 24 UDPglucose <-> 24 H+ + Isoheptadecanoyllipoteichoic acid (n=24), linked, glucose substituted + 24 UDP in the cytoplasm. Isoheptadecanoyl-lipoteichoic acid synthesis n=24 linked glucose substituted, encoded by OUW_RS19985. MetaNetX MNXR80537.
- 24 D-alanine + 24 ATP + Isoheptadecanoyllipoteichoic acid (n=24), linked, unsubstituted -> 24 AMP + 24 H2O + Isoheptadecanoyllipoteichoic acid (n=24), linked, D-alanine substituted + 24 Diphosphate in the cytoplasm. Isoheptadecanoyl-lipoteichoic acid synthesis n=24 unlinked D-alanine substituted, no gene assigned. MetaNetX MNXR28776.
- Isoheptadecanoyllipoteichoic acid (n=24), linked, unsubstituted + 24 UDP-N-acetyl-alpha-D-glucosamine(2-) <-> 24 H+ + Isoheptadecanoyllipoteichoic acid (n=24), linked, N-acetyl-D-glucosamine + 24 UDP in the cytoplasm. isoheptadecanoyl-lipoteichoic acid synthesis (n=24), linked, N-acetylglucosamine substituted (EC 2.7.8.-), encoded by OUW_RS05620. MetaNetX MNXR67457.
- D-Glucosamine 1-phosphate <-> D-Glucosamine 6-phosphate in the cytoplasm. phosphoglucosamine mutase (EC 5.4.2.10), encoded by 1149134.5.1095_3.peg. MetaNetX MNXR4183.
- 1,2-Diacyl-sn-glycerol (dioctadecanoyl, n-C18:0) + UDPglucose -> H+ + Monoglucosyl-1,2 distearoylglycerol + UDP in the cytoplasm. Stearoyl-UDP-glucosyltransferase monoglucosyl, no gene assigned. MetaNetX MNXR94335.
- Monoglucosyl-1,2 distearoylglycerol + UDPglucose -> Diglucosyl-1,2 distearoylglycerol + H+ + UDP in the cytoplasm. Stearoyl-UDP-glucosyltransferase diglucosyl, no gene assigned. MetaNetX MNXR80518.
- 24 CDPglycerol + Diglucosyl-1,2 distearoylglycerol <-> 24 CMP + 24 H+ + Stearoyllipoteichoic acid (n=24), linked, unsubstituted in the cytoplasm. stearoyl-lipoteichoic acid synthesis (n=24), linked, unsubstituted (EC 2.7.8.12), no gene assigned. MetaNetX MNXR28748.
- Stearoyllipoteichoic acid (n=24), linked, unsubstituted + 24 UDPglucose <-> 24 H+ + Stearoyllipoteichoic acid (n=24), linked, glucose substituted + 24 UDP in the cytoplasm. Stearoyl-lipoteichoic acsd synthesis n=24 linked glucose substituted, encoded by OUW_RS19985. MetaNetX MNXR80536.
- 24 D-alanine + 24 ATP + Stearoyllipoteichoic acid (n=24), linked, unsubstituted -> 24 AMP + 24 H2O + 24 Diphosphate + Stearoyllipoteichoic acid (n=24), linked, D-alanine substituted in the cytoplasm. Stearoyl-lipoteichoic acid synthesis n=24 unlinked D-alanine substituted, no gene assigned. MetaNetX MNXR28775.
- Stearoyllipoteichoic acid (n=24), linked, unsubstituted + 24 UDP-N-acetyl-alpha-D-glucosamine(2-) <-> 24 H+ + Stearoyllipoteichoic acid (n=24), linked, N-acetyl-D-glucosamine + 24 UDP in the cytoplasm. stearoyl-lipoteichoic acid synthesis (n=24), linked, N-acetylglucosamine substituted (EC 2.7.8.-), encoded by OUW_RS05620. MetaNetX MNXR67456.
- dTDP-4-dehydro-6-deoxy-alpha-D-glucose(2-) -> dTDP-4-dehydro-6-deoxy-L-mannose(2-) in the cytoplasm. DTDP-4-Dehydrorhamnose 3, 5-Epimerase (EC 5.1.3.13), encoded by OUW_RS18730. MetaNetX MNXR74752.
- 24 CDPglycerol + Diglucosyl-1,2 dianteisoheptadecanoylglycerol <-> Anteisoheptadecanoyllipoteichoic acid (n=24), linked, unsubstituted + 24 CMP + 24 H+ in the cytoplasm. anteisoheptadecanoyl-lipoteichoic acid synthesis (n=24), linked, unsubstituted (EC 2.7.8.12), no gene assigned. MetaNetX MNXR28750.
- Anteisoheptadecanoyllipoteichoic acid (n=24), linked, unsubstituted + 24 UDPglucose <-> Anteisoheptadecanoyllipoteichoic acid (n=24), linked, glucose substituted + 24 H+ + 24 UDP in the cytoplasm. Anteisoheptadecanoyl-lipoteichoic acid synthesis n=24 linked glucose substituted, encoded by OUW_RS19985. MetaNetX MNXR80538.
- Anteisoheptadecanoyllipoteichoic acid (n=24), linked, unsubstituted + 24 D-alanine + 24 ATP -> Anteisoheptadecanoyllipoteichoic acid (n=24), linked, D-alanine substituted + 24 AMP + 24 H2O + 24 Diphosphate in the cytoplasm. Anteisoheptadecanoyl-lipoteichoic acid synthesis n=24 unlinked D-alanine substituted, no gene assigned. MetaNetX MNXR28777.
- Anteisoheptadecanoyllipoteichoic acid (n=24), linked, unsubstituted + 24 UDP-N-acetyl-alpha-D-glucosamine(2-) <-> Anteisoheptadecanoyllipoteichoic acid (n=24), linked, N-acetyl-D-glucosamine + 24 H+ + 24 UDP in the cytoplasm. anteisoheptadecanoyl-lipoteichoic acid synthesis (n=24), linked, N-acetylglucosamine substituted (EC 2.7.8.-), encoded by OUW_RS05620. MetaNetX MNXR67458.
- Myristoyllipoteichoic acid (n=24), linked, unsubstituted + 24 UDPglucose <-> 24 H+ + Myristoyllipoteichoic acid (n=24), linked, glucose substituted + 24 UDP in the cytoplasm. Myristoyl-lipoteichoic acid synthesis n=24 linked glucose substituted, encoded by OUW_RS19985. MetaNetX MNXR80535.
- Palmitoyllipoteichoic acid (n=24), linked, unsubstituted + 24 UDPglucose <-> 24 H+ + Palmitoyllipoteichoic acid (n=24), linked, glucose substituted + 24 UDP in the cytoplasm. Palmitoyl-lipoteichoic acid synthesis n=24 linked glucose substituted, encoded by OUW_RS19985. MetaNetX MNXR80534.
- Anteisopentadecanoyllipoteichoic acid (n=24), linked, unsubstituted + 24 UDPglucose <-> Anteisopentadecanoyllipoteichoic acid (n=24), linked, glucose substituted + 24 H+ + 24 UDP in the cytoplasm. Anteisopentadecanoyl-lipoteichoic acid synthesis n=24 linked glucose substituted, encoded by OUW_RS19985. MetaNetX MNXR80541.
- Isotetradecanoyllipoteichoic acid (n=24), linked, unsubstituted + 24 UDPglucose <-> 24 H+ + Isotetradecanoyllipoteichoic acid (n=24), linked, glucose substituted + 24 UDP in the cytoplasm. Isotetradecanoyl-lipoteichoic acid synthesis n=24 linked glucose substituted, encoded by OUW_RS19985. MetaNetX MNXR80539.
- Isopentadecanoyllipoteichoic acid (n=24), linked, unsubstituted + 24 UDPglucose <-> 24 H+ + Isopentadecanoyllipoteichoic acid (n=24), linked, glucose substituted + 24 UDP in the cytoplasm. Isopentadecanoyl-lipoteichoic acid synthesis n=24 linked glucose substituted, encoded by OUW_RS19985. MetaNetX MNXR80540.
- Isohexadecanoyllipoteichoic acid (n=24), linked, unsubstituted + 24 UDPglucose <-> 24 H+ + Isohexadecanoyllipoteichoic acid (n=24), linked, glucose substituted + 24 UDP in the cytoplasm. Isohexadecanoyl-lipoteichoic acid synthesis n=24 linked glucose substituted, encoded by OUW_RS19985. MetaNetX MNXR80542.
- Myristoyllipoteichoic acid (n=24), linked, unsubstituted + 24 UDP-N-acetyl-alpha-D-glucosamine(2-) <-> 24 H+ + Myristoyllipoteichoic acid (n=24), linked, N-acetyl-D-glucosamine + 24 UDP in the cytoplasm. myristoyl-lipoteichoic acid synthesis (n=24), linked, N-acetylglucosamine substituted (EC 2.7.8.-), encoded by OUW_RS05620. MetaNetX MNXR67455.
- Palmitoyllipoteichoic acid (n=24), linked, unsubstituted + 24 UDP-N-acetyl-alpha-D-glucosamine(2-) <-> 24 H+ + Palmitoyllipoteichoic acid (n=24), linked, N-acetyl-D-glucosamine + 24 UDP in the cytoplasm. palmitoyl-lipoteichoic acid synthesis (n=24), linked, N-acetylglucosamine substituted (EC 2.7.8.-), encoded by OUW_RS05620. MetaNetX MNXR67454.
- Anteisopentadecanoyllipoteichoic acid (n=24), linked, unsubstituted + 24 UDP-N-acetyl-alpha-D-glucosamine(2-) <-> Anteisopentadecanoyllipoteichoic acid (n=24), linked, N-acetyl-D-glucosamine + 24 H+ + 24 UDP in the cytoplasm. anteisopentadecanoyl-lipoteichoic acid synthesis (n=24), linked, N-acetylglucosamine substituted (EC 2.7.8.-), encoded by OUW_RS05620. MetaNetX MNXR67461.
- Isotetradecanoyllipoteichoic acid (n=24), linked, unsubstituted + 24 UDP-N-acetyl-alpha-D-glucosamine(2-) <-> 24 H+ + Isotetradecanoyllipoteichoic acid (n=24), linked, N-acetyl-D-glucosamine + 24 UDP in the cytoplasm. isotetradecanoyl-lipoteichoic acid synthesis (n=24), linked, N-acetylglucosamine substituted (EC 2.7.8.-), encoded by OUW_RS05620. MetaNetX MNXR67459.
- Isopentadecanoyllipoteichoic acid (n=24), linked, unsubstituted + 24 UDP-N-acetyl-alpha-D-glucosamine(2-) <-> 24 H+ + Isopentadecanoyllipoteichoic acid (n=24), linked, N-acetyl-D-glucosamine + 24 UDP in the cytoplasm. isopentadecanoyl-lipoteichoic acid synthesis (n=24), linked, N-acetylglucosamine substituted (EC 2.7.8.-), encoded by OUW_RS05620. MetaNetX MNXR67460.
- Isohexadecanoyllipoteichoic acid (n=24), linked, unsubstituted + 24 UDP-N-acetyl-alpha-D-glucosamine(2-) <-> 24 H+ + Isohexadecanoyllipoteichoic acid (n=24), linked, N-acetyl-D-glucosamine + 24 UDP in the cytoplasm. isohexadecanoyl-lipoteichoic acid synthesis (n=24), linked, N-acetylglucosamine substituted (EC 2.7.8.-), encoded by OUW_RS05620. MetaNetX MNXR67462.
- H+ + NADPH + UDP-N-acetyl-3-O-(1-carboxyvinyl)-D-glucosamine -> NADP+ + UDP-N-acetylmuramate in the cytoplasm. UDP-N-acetylenolpyruvoylglucosamine reductase (EC 1.1.1.158), encoded by OUW_RS00880. MetaNetX MNXR55988.
- L-alanine + ATP + UDP-N-acetylmuramate -> ADP + H+ + phosphate + UDP-N-acetylmuramoyl-L-alanine in the cytoplasm. UDP-N-acetylmuramoyl-L-alanine synthetase (EC 6.3.2.8), encoded by OUW_RS20140. MetaNetX MNXR55986.
- ATP + D-Glutamate + UDP-N-acetylmuramoyl-L-alanine -> ADP + H+ + phosphate + UDP-N-acetylmuramoyl-L-alanyl-D-glutamate in the cytoplasm. UDP-N-acetylmuramoyl-L-alanyl-D-glutamate synthetase (EC 6.3.2.9), encoded by OUW_RS20125. MetaNetX MNXR5205.
- meso-2,6-Diaminoheptanedioate + ATP + UDP-N-acetylmuramoyl-L-alanyl-D-glutamate -> ADP + H+ + phosphate + UDP-N-acetylmuramoyl-L-alanyl-D-gamma-glutamyl-meso-2,6-diaminopimelate in the cytoplasm. UDP-N-acetylmuramoyl-L-alanyl-D-glutamyl-meso-2,6-diaminopimelate synthetase (EC 6.3.2.13), encoded by OUW_RS20110. MetaNetX MNXR5186.
- D-Alanyl-D-alanine + ATP + UDP-N-acetylmuramoyl-L-alanyl-D-gamma-glutamyl-meso-2,6-diaminopimelate -> ADP + H+ + phosphate + UDP-N-acetylmuramoyl-L-alanyl-D-glutamyl-meso-2,6-diaminopimeloyl-D-alanyl-D-alanine in the cytoplasm. UDP-N-acetylmuramoyl-L-alanyl-D-glutamyl-meso-2,6-diaminopimeloyl-D-alanyl-D-alanine synthetase (EC 6.3.2.15), no gene assigned. MetaNetX MNXR5251.
- Farnesyl diphosphate + 8 Isopentenyl diphosphate -> 8 Diphosphate + Undecaprenyl diphosphate in the cytoplasm. Undecaprenyl diphosphate synthase (EC 2.5.1.31), no gene assigned. MetaNetX MNXR55990.
- 2-Octaprenyl-6-methoxy-1,4-benzoquinone + S-Adenosyl-L-methionine -> 2-Octaprenyl-3-methyl-6-methoxy-1,4-benzoquinone + S-Adenosyl-L-homocysteine + H+ in the cytoplasm. URFGTT (EC 2.1.1.-), encoded by 1149134.5.916_13.peg. MetaNetX MNXR56039.

Genes: OUW_RS05620, OUW_RS13365, OUW_RS18960, OUW_RS18955, OUW_RS13370, 1149134.5.3514_5_4.peg, OUW_RS03310, OUW_RS03245, OUW_RS20120, OUW_RS11785, OUW_RS09095, 1149134.5.1095_3.peg, OUW_RS19985, OUW_RS18730, OUW_RS20110, OUW_RS20135, OUW_RS20125, OUW_RS20140, OUW_RS00880, OUW_RS20335, 1149134.5.916_13.peg